Cardiolipin Biosynthesis CL(i-13:0/i-13:0/a-21:0/i-24:0)[rac] (SMP0382780)

Organism: Homo sapiens
Category: Metabolite Pathway / Metabolic

Reactions among these elements:
1. Dihydroxyacetone phosphate + NADH => Glycerol 3-phosphate + NAD; catalyst: Glycerol-3-phosphate dehydrogenase [NAD(+)], cytoplasmic (GPD1)
2. Isotridecanoyl-CoA + Glycerol 3-phosphate => Coenzyme A + LysoPA(i-13:0/0:0); catalyst: Glycerol-3-phosphate acyltransferase (GPAM)
3. LysoPA(i-13:0/0:0) + Isotridecanoyl-CoA => PA(i-13:0/i-13:0) + Coenzyme A; catalyst: 1-Acyl-sn-glycerol-3-phosphate acyltransferase epsilon (AGPAT5)
4. Cytidine triphosphate + PA(i-13:0/i-13:0) => Pyrophosphate + CDP-DG(i-13:0/i-13:0); catalyst: Phosphatidate cytidylyltransferase 2 (CDS2)
5. CDP-DG(i-13:0/i-13:0) + Glycerol 3-phosphate => PGP(i-13:0/i-13:0) + Cytidine monophosphate; catalyst: CDP-diacylglycerol--glycerol-3-phosphate 3-phosphatidyltransferase, mitochondrial (PGS1)

Proteins:
Glycerol-3-phosphate dehydrogenase [NAD(+)], cytoplasmic (GPD1, P21695); 1-Acyl-sn-glycerol-3-phosphate acyltransferase epsilon (AGPAT5, Q9NUQ2); Phosphatidate cytidylyltransferase 2 (CDS2, O95674); CDP-diacylglycerol--glycerol-3-phosphate 3-phosphatidyltransferase, mitochondrial (PGS1, Q32NB8); Phosphatidylglycerophosphatase and protein-tyrosine phosphatase 1 (PTPMT1, Q8WUK0); Cardiolipin synthase (CRLS1, Q9UJA2); Glycerol-3-phosphate acyltransferase

Genes in the diagram:
GPAM

Metabolites:
CDP-DG(a-21:0/i-24:0); CDP-DG(i-13:0/i-13:0); Coenzyme A; Cytidine monophosphate; Cytidine triphosphate; Dihydroxyacetone phosphate; Glycerol 3-phosphate; Hydrogen Ion; Isotridecanoyl-CoA; LysoPA(i-13:0/0:0); NAD; NADH; PA(i-13:0/i-13:0); PG(16:0/16:0); PGP(i-13:0/i-13:0); Phosphate; Pyrophosphate; Water

Description:
Cardiolipin (CL) is an important component of the inner mitochondrial membrane where it constitutes about 20% of the total lipid composition. It is essential for the optimal function of numerous enzymes that are involved in mitochondrial energy metabolism (Wikipedia). Cardiolipin biosynthesis occurs mainly in the mitochondria, but there also exists an alternative synthesis route for CDP-diacylglycerol that takes place in the endoplasmic reticulum. This second route may supplement this pathway. All membrane-localized enzymes are coloured dark green in the image. First, dihydroxyacetone phosphate (or glycerone phosphate) from glycolysis is used by the cytosolic enzyme glycerol-3-phosphate dehydrogenase [NAD(+)] to synthesize sn-glycerol 3-phosphate. Second, the mitochondrial outer membrane enzyme glycerol-3-phosphate acyltransferase esterifies an acyl-group to the sn-1 position of sn-glycerol 3-phosphate to form 1-acyl-sn-glycerol 3-phosphate (lysophosphatidic acid or LPA). Third, the enzyme 1-acyl-sn-glycerol-3-phosphate acyltransferase converts LPA into phosphatidic acid (PA or 1,2-diacyl-sn-glycerol 3-phosphate) by esterifying an acyl-group to the sn-2 position of the glycerol backbone. PA is then transferred to the inner mitochondrial membrane to continue cardiolipin synthesis. Fourth, magnesium-dependent phosphatidate cytidylyltransferase catalyzes the conversion of PA into CDP-diacylglycerol. Fifth, CDP-diacylglycerol--glycerol-3-phosphate 3-phosphatidyltransferase synthesizes phosphatidylglycerophosphate (PGP). Sixth, phosphatidylglycerophosphatase and protein-tyrosine phosphatase dephosphorylates PGP to form phosphatidylglycerol (PG). Last, cardiolipin synthase catalyzes the synthesis of cardiolipin by transferring a phosphatidyl group from a second CDP-diacylglycerol to PG. It requires a divalent metal cation cofactor.

References:
PMID 16678169, PMID 21173190, PMID 22409430, PMID 18238778, PMID 16460752, PMID 24549054, PMID 7772607, PMID 14702039, PMID 17974005